One subsystem of model (MSBIDynamics/HMPV-Host-VBOF), a genome-scale metabolic model of Homo sapiens: 21 reactions and 36 genes.
The model file names no subsystems; reactions are grouped by the subsystem or pathway that their identifiers have in BiGG, VMH, KEGG or MetaCyc, so a group may be only a fragment of its pathway.

reaction | equation | compartment | EC | gene rule | PMID
Acetate-CoA ligase (AMP-forming) | ATP + CoA + Propionate (n-C3:0) → AMP + Propanoyl-CoA + Diphosphate | mitochondria | 6.2.1.17 | ACSS1 | -
Acetyl-CoA synthetase | Acetate + ATP + CoA → Acetyl-CoA + AMP + Diphosphate | cytosol | 6.2.1.1 | ACSS2 or AACS or ACSS2 | -
Acetyl CoA synthetase | Acetate + ATP + CoA → Acetyl-CoA + AMP + Diphosphate | mitochondria | 6.2.1.1 | ACSS1 | -
Acetone monooxygenase | Acetone + H+ + NADPH + O2 → Acetol cytosol + H2O + NADP+ | cytosol | - | CYP2E1 | -
Acetol monooxygenase | Acetol cytosol + H+ + NADPH + O2 → 2 H2O + Methylglyoxal + NADP+ | cytosol | - | CYP2E1 | -
D-lactaldehyde dehydrogenase | D-Lactaldehyde + NADP+ ⇌ H+ + Methylglyoxal + NADPH | cytosol | - | GRHPR | -
D-Lactaldehyde:NADP+ 1-oxidoreductase | H+ + Methylglyoxal + NADPH → D-Lactaldehyde + NADP+ | cytosol | - | AKR7A2 or AKR1B1 or AKR1A1 or AKR1A1 | -
Alcohol dehydrogenase (D-lactaldehyde) | D-Lactaldehyde + NAD+ → H+ + Methylglyoxal + NADH | cytosol | - | ADH5 or (ADH1A and ADH1B) or ADH1A or ADH1B or ADH7 or (ADH1A and ADH1C) or ADH4 or PTGR3 or ADH6 or ADHFE1 or (ADH1B and ADH1C) or PTGR3 or ADH1C | -
D-Lactaldehyde NAD+ oxidoreductase (glutathione-formylating) | Reduced glutathione + D-Lactaldehyde + NAD+ ⇌ H+ + (R)-S-Lactoylglutathione + NADH | cytosol | - | ADH5 | -
Lactaldehyde dehydrogenase | H2O + D-Lactaldehyde + NAD+ → 2 H+ + D-Lactate + NADH | cytosol | 1.2.1.3, 1.2.1.23 | ALDH3A2 or ALDH3B2 or ALDH1A3 or ALDH9A1 or ALDH3A1 or ALDH1A1 or ALDH3B1 or ALDH1A2 or ALDH1A2 or ALDH1A2 or ALDH7A1 | -
D-lactate dehydrogenase | D-Lactate + NAD+ ⇌ H+ + NADH + Pyruvate | cytosol | 1.1.1.28 | LDHD or LDHD | -
Aldose reductase (acetol) | Acetol cytosol + H+ + NADPH → (S)-Propane-1,2-diol + NADP+ | cytosol | - | AKR7A2 or AKR1B1 or AKR1A1 or AKR1A1 | -
Alcohol dehydrogenase (D-1,2-propanediol) | (R)-Propane-1,2-diol + NAD+ → H+ + D-Lactaldehyde + NADH | cytosol | 1.1.1.77 | ADH7 or ADH5 or (ADH1C and ADH1A) or (ADH1A and ADH1B) or ADH4 or ADH1C or PTGR3 or ADH1A or ADH6 or ADHFE1 or ADH1B or PTGR3 or (ADH1B and ADH1C) | -
Alcohol dehydrogenase (L-lactaldehyde) | L-Lactaldehyde + NAD+ → H+ + Methylglyoxal + NADH | cytosol | 1.1.1.6, 1.1.1.21, 1.1.1.78 | (ADH1A and ADH1C) or ADH7 or ADH1B or (ADH1A and ADH1B) or ADH5 or ADH1A or PTGR3 or ADH1C or ADHFE1 or (ADH1C and ADH1B) or ADH6 or PTGR3 or ADH4 | -
Alcohol dehydrogenase (ethanol) | Ethanol + NAD+ → Acetaldehyde + H+ + NADH | cytosol | 1.1.1.71, 1.1.1.1 | ADH1C or ADH1A or (ADH1A and ADH1B) or ADH7 or ADH1B or ADH5 or ADH1C or (ADH1A and ADH1C) or ADHFE1 or PTGR3 or (ADH1B and ADH1C) or ADH4 or PTGR3 or ADH6 | -
Glycine cleavage complex  lipoamide   mitochondrial | Dihydrolipoamide + NAD+ ⇌ H+ + Lipoamide + NADH | mitochondria | 1.8.1.4 | DLD and GLDC and GCSH and AMT | -
L-Lactate dehydrogenase, cytosolic/mitochondrial | 2 Ferricytochrome c [mitochondria] + L-Lactate [cytosol] → 2 Ferrocytochrome C [mitochondria] + 2 H+ [cytosol] + Pyruvate [cytosol] | several | - | CYB5D1 | -
Malic enzyme  NAD   mitochondrial | L-Malate + NAD+ → CO2 + NADH + Pyruvate | mitochondria | 1.1.1.38, 1.1.1.39 | ME2 | -
L-lactate dehydrogenase, mitochondria | L-Lactate + NAD+ ⇌ H+ + NADH + Pyruvate | mitochondria | 1.1.1.27 | LDHA | -
Pyruvate carboxylase | ATP + Bicarbonate + Pyruvate → ADP + H+ + Oxaloacetate + Phosphate | mitochondria | 6.4.1.1 | PC or PC | -
Malic enzyme  NADP   mitochondrial | L-Malate + NADP+ → CO2 + NADPH + Pyruvate | mitochondria | 1.1.1.40 | ME3 or ME2 | -

Genes: ACSS1, ACSS2, AACS, CYP2E1, AKR7A2, AKR1B1, AKR1A1, ADH7, ADH5, ADH1C, ADH1A, ADH1B, ADH4, PTGR3, ADH6, ADHFE1, DLD, GLDC, GCSH, AMT, CYB5D1, GRHPR, ME2, ME3, ALDH3A2, ALDH3B2, ALDH1A3, ALDH9A1, ALDH3A1, ALDH1A1, ALDH3B1, ALDH1A2, ALDH7A1, LDHD, LDHA, PC

Subsystem: Pyruvate metabolism